Gut microbiome atlas model msp_0936c: Valine, leucine and isoleucine biosynthesis
Organism: Helicobacter winghamensis (metagenomic species pangenome msp_0936c)
12 reactions.
The model file names no subsystems; reactions are grouped by the subsystem or pathway that their identifiers have in BiGG, VMH, KEGG or MetaCyc, so a group may be only a fragment of its pathway.

reaction | equation | compartment | EC | gene rule | PMID
rxn00735 | NADH + CO2 + 2-Oxobutyrate <=> NAD + D-erythro-3-Methylmalate | cytosol | 1.1.1.85 | - | -
rxn02751 | H2O + Citraconate <=> D-erythro-3-Methylmalate | cytosol | - | - | -
rxn00902: 3-Carboxy-3-hydroxy-4-methylpentanoate 3-methyl-2-oxobutanoate-lyase | H2O + Acetyl-CoA + 3-Methyl-2-oxobutanoate => CoA + H+ + 2-Isopropylmalate | cytosol | 2.3.3.13, 4.1.3.12 | - | -
rxn02789: 2-Isopropylmalate hydro-lyase | 2-Isopropylmalate <=> H2O + 2-Isopropylmaleate | cytosol | 4.2.1.33 | - | -
rxn02811: 3-Isopropylmalate hydro-lyase | 3-Isopropylmalate <=> H2O + 2-Isopropylmaleate | cytosol | 4.2.1.33 | - | -
rxn02749: (R)-2-Methylmalate hydro-lyase | D-Citramalate <=> H2O + Citraconate | cytosol | 4.2.1.35 | - | -
rxn03062: 3-Isopropylmalate:NAD+ oxidoreductase | NAD + 3-Isopropylmalate <=> NADH + H+ + 2-isopropyl-3-oxosuccinate | cytosol | 1.1.1.85 | - | -
rxn03068: (R)-2,3-Dihydroxy-3-methylbutanoate:NADP+ oxidoreductase | NADPH + H+ + 2-Oxo-3-hydroxyisovalerate => NADP + 2,3-Dihydroxy-isovalerate | cytosol | 1.1.1.86 | - | -
rxn08043: 2-aceto-2-hydroxybutanoate synthase | Pyruvate + H+ + 2-Oxobutyrate => CO2 + 2-Aceto-2-hydroxybutanoate | cytosol | 4.1.3.18 | - | -
rxn03436: (S)-2-Aceto-2-hydroxybutanoate:NADP+ oxidoreductase (isomerizing) | 2-Aceto-2-hydroxybutanoate <=> (R)-3-Hydroxy-3-methyl-2-oxopentanoate | cytosol | 1.1.1.86, 5.4.99.3 | - | -
rxn03435: (R)-2,3-Dihydroxy-3-methylpentanoate:NADP+ oxidoreductase | NADPH + H+ + (R)-3-Hydroxy-3-methyl-2-oxopentanoate => NADP + 2,3-Dihydroxy-3-methylvalerate | cytosol | 1.1.1.86 | - | -
rxn03437: (R)-2,3-Dihydroxy-3-methylpentanoate hydro-lyase | 2,3-Dihydroxy-3-methylvalerate => H2O + 3MOP | cytosol | 4.2.1.9 | - | -